One subsystem of Treponema_bryantii_NK4A124_[TrebryNK4A124_FD]-draft (thh32/MiMiC2), a genome-scale metabolic model of Treponema bryantii NK4A124: 33 reactions and 4 genes.

1. Butanoate:CoA ligase (AMP-forming), EC 6.2.1.3
   ATP + CoA + Butyrate => H+ + AMP + PPi + Butyryl-CoA  (cytosol)
   Genes: scaffold00008_129241_127694 or scaffold00009_130019_128418 or scaffold00009_126757_125171 or scaffold00018_18813_20252
   KEGG R01176; MetaNetX MNXR106852

2. Palmitate:CoA ligase (AMP-forming), EC 6.2.1.3
   ATP + CoA + Palmitate => H+ + AMP + PPi + Palmitoyl-CoA  (cytosol)
   Genes: scaffold00009_130019_128418 or scaffold00018_18813_20252
   KEGG R01280; MetaNetX MNXR99153

3. FACOAL140(ISO), EC 6.2.1.3
   ATP + CoA + fa1 => AMP + PPi + fa1coa  (cytosol)
   Genes: scaffold00009_130019_128418 or scaffold00018_18813_20252

4. FACOAL150(anteiso), EC 6.2.1.3
   ATP + CoA + fa4 => AMP + PPi + fa4coa  (cytosol)
   Genes: scaffold00009_130019_128418 or scaffold00018_18813_20252

5. FACOAL150(ISO), EC 6.2.1.3
   ATP + CoA + fa3 => AMP + PPi + fa3coa  (cytosol)
   Genes: scaffold00009_130019_128418 or scaffold00018_18813_20252

6. FACOAL160(ISO), EC 6.2.1.3
   ATP + CoA + fa6 => AMP + PPi + fa6coa  (cytosol)
   Genes: scaffold00009_130019_128418 or scaffold00018_18813_20252

7. FACOAL170(anteiso), EC 6.2.1.3
   ATP + CoA + fa12 => AMP + PPi + fa12coa  (cytosol)
   Genes: scaffold00009_130019_128418 or scaffold00018_18813_20252

8. FACOAL170(ISO), EC 6.2.1.3
   ATP + CoA + fa11 => AMP + PPi + fa11coa  (cytosol)
   Genes: scaffold00009_130019_128418 or scaffold00018_18813_20252

9. acyl-coenzyme A ligase, EC 6.2.1.3
   ATP + CoA + Myristic acid => H+ + AMP + PPi + Myristoyl-CoA  (cytosol)
   Genes: scaffold00009_130019_128418 or scaffold00018_18813_20252

10. fatty-acid-CoA ligase (decanoate transport via vectoral Co-A coupling), EC 6.2.1.3
   ATP [cytosol] + CoA [cytosol] + H+ [extracellular space] + Decanoate [extracellular space] => 2 H+ [cytosol] + AMP [cytosol] + PPi [cytosol] + Decanoyl-CoA [cytosol]
   Genes: scaffold00009_130019_128418 or scaffold00018_18813_20252

11. fatty-acid-CoA ligase (dodecanoate transport via vectoral Co-A coupling), EC 6.2.1.3
   ATP [cytosol] + CoA [cytosol] + H+ [extracellular space] + ddca [extracellular space] => 2 H+ [cytosol] + AMP [cytosol] + PPi [cytosol] + Lauroyl-CoA [cytosol]
   Genes: scaffold00009_130019_128418 or scaffold00018_18813_20252

12. fatty-acid-CoA ligase (tetradecanoate transport via vectoral Co-A coupling), EC 6.2.1.3
   ATP [cytosol] + CoA [cytosol] + H+ [extracellular space] + Myristic acid [extracellular space] => 2 H+ [cytosol] + AMP [cytosol] + PPi [cytosol] + Myristoyl-CoA [cytosol]
   Genes: scaffold00009_130019_128418 or scaffold00018_18813_20252

13. fatty-acid-CoA ligase (tetradecenoate transport via vectoral Co-A coupling), EC 6.2.1.3
   ATP [cytosol] + CoA [cytosol] + H+ [extracellular space] + tetradecenoate [extracellular space] => H+ [cytosol] + AMP [cytosol] + PPi [cytosol] + Tetradecenoyl-CoA [cytosol]
   Genes: scaffold00009_130019_128418 or scaffold00018_18813_20252

14. fatty-acid-CoA ligase (hexadecanoate transport via vectoral Co-A coupling), EC 6.2.1.3
   ATP [cytosol] + CoA [cytosol] + H+ [extracellular space] + Palmitate [extracellular space] => 2 H+ [cytosol] + AMP [cytosol] + PPi [cytosol] + Palmitoyl-CoA [cytosol]
   Genes: scaffold00009_130019_128418 or scaffold00018_18813_20252

15. fatty-acid-CoA ligase (hexadecenoate transport via vectoral Co-A coupling), EC 6.2.1.3
   ATP [cytosol] + CoA [cytosol] + H+ [extracellular space] + hexadecenoate [extracellular space] => H+ [cytosol] + AMP [cytosol] + PPi [cytosol] + Hexadecenoyl-CoA [cytosol]
   Genes: scaffold00009_130019_128418 or scaffold00018_18813_20252

16. fatty-acid-CoA ligase (octadecanoate transport via vectoral Co-A coupling), EC 6.2.1.3
   ATP [cytosol] + CoA [cytosol] + H+ [extracellular space] + ocdca [extracellular space] => 2 H+ [cytosol] + AMP [cytosol] + PPi [cytosol] + strcoa [cytosol]
   Genes: scaffold00009_130019_128418 or scaffold00018_18813_20252

17. fatty-acid-CoA ligase (octadecenoate transport via vectoral Co-A coupling), EC 6.2.1.3
   ATP [cytosol] + CoA [cytosol] + H+ [extracellular space] + octadecenoate [extracellular space] => H+ [cytosol] + AMP [cytosol] + PPi [cytosol] + Octadecenoyl-CoA [cytosol]
   Genes: scaffold00009_130019_128418 or scaffold00018_18813_20252

18. fatty-acid-CoA ligase (hexanoate transport via vectoral Co-A coupling), EC 6.2.1.3
   ATP [cytosol] + CoA [cytosol] + H+ [extracellular space] + Hexanoate [extracellular space] => 2 H+ [cytosol] + AMP [cytosol] + PPi [cytosol] + Hexanoyl-CoA [cytosol]
   Genes: scaffold00009_130019_128418 or scaffold00018_18813_20252

19. fatty-acid-CoA ligase (octanoate transport via vectoral Co-A coupling), EC 6.2.1.3
   ATP [cytosol] + CoA [cytosol] + H+ [extracellular space] + octanoate [extracellular space] => 2 H+ [cytosol] + AMP [cytosol] + PPi [cytosol] + Octanoyl-CoA [cytosol]
   Genes: scaffold00009_130019_128418 or scaffold00018_18813_20252

20. octanoyl-CoA ligase, EC 6.2.1.3
   ATP + CoA + octanoate => H+ + AMP + PPi + Octanoyl-CoA  (cytosol)
   Genes: scaffold00009_130019_128418 or scaffold00018_18813_20252
   MetaNetX MNXR99205

21. fatty-acid--CoA ligase (octadecynoate), EC 6.2.1.3
   ATP + CoA + octadecynoate => AMP + PPi + Octadecynoyl-CoA  (cytosol)
   Genes: scaffold00009_130019_128418 or scaffold00018_18813_20252

22. acyl-coenzyme A ligase, EC 6.2.1.3
   ATP + CoA + ocdca => H+ + AMP + PPi + strcoa  (cytosol)
   Genes: scaffold00009_130019_128418 or scaffold00018_18813_20252
   MetaNetX MNXR99164

23. acyl-coenzyme A ligase, EC 6.2.1.3
   ATP + CoA + ddca => H+ + AMP + PPi + Lauroyl-CoA  (cytosol)
   Genes: scaffold00009_130019_128418 or scaffold00018_18813_20252
   MetaNetX MNXR120051

24. fatty-acid--CoA ligase (decanoate), peroxisomal, EC 6.2.1.3
   ATP + CoA + Decanoate => H+ + AMP + PPi + Decanoyl-CoA  (cytosol)
   Genes: scaffold00009_130019_128418 or scaffold00018_18813_20252
   MetaNetX MNXR118203

25. fatty-acid--CoA ligase (Iso-C16:1), EC 6.2.1.3
   ATP + CoA + Fatty acid (Iso-C16:1) <=> H+ + AMP + PPi + Iso-C16:1 CoA  (cytosol)
   Genes: scaffold00009_130019_128418 or scaffold00018_18813_20252

26. fatty-acid--CoA ligase (anteiso-C17:1), EC 6.2.1.3
   ATP + CoA + Fatty acid (Anteiso-C17:1) <=> H+ + AMP + PPi + Anteiso-C17:1 CoA  (cytosol)
   Genes: scaffold00009_130019_128418 or scaffold00018_18813_20252

27. fatty-acid--CoA ligase (Iso-C17:1), EC 6.2.1.3
   ATP + CoA + Fatty acid (Iso-C17:1) <=> H+ + AMP + PPi + Iso-C17:1 CoA  (cytosol)
   Genes: scaffold00009_130019_128418 or scaffold00018_18813_20252

28. fatty-acid--CoA ligase (Iso-C14:0), EC 6.2.1.3
   ATP + CoA + fa1 => AMP + PPi + Iso-C14:0 CoA  (cytosol)
   Genes: scaffold00009_130019_128418 or scaffold00018_18813_20252

29. fatty-acid--CoA ligase (anteiso-C15:0), EC 6.2.1.3
   ATP + CoA + fa4 => AMP + PPi + Anteiso-C15:0 CoA  (cytosol)
   Genes: scaffold00009_130019_128418 or scaffold00018_18813_20252

30. fatty-acid--CoA ligase (Iso-C15:0), EC 6.2.1.3
   ATP + CoA + fa3 => AMP + PPi + Iso-C15:0 CoA  (cytosol)
   Genes: scaffold00009_130019_128418 or scaffold00018_18813_20252

31. fatty-acid--CoA ligase (Iso-C16:0), EC 6.2.1.3
   ATP + CoA + fa6 => AMP + PPi + Iso-C16:0 CoA  (cytosol)
   Genes: scaffold00009_130019_128418 or scaffold00018_18813_20252

32. fatty-acid--CoA ligase (Iso-C17:0), EC 6.2.1.3
   ATP + CoA + fa11 => AMP + PPi + Iso-C17:0 CoA  (cytosol)
   Genes: scaffold00009_130019_128418 or scaffold00018_18813_20252

33. acyl coa transferase (c18:1(c9)), EC 6.2.1.3
   ATP + CoA + Oleate => H+ + AMP + PPi + cis-octadec-9-enoyl-coa  (cytosol)
   Genes: scaffold00009_130019_128418 or scaffold00018_18813_20252
   MetaNetX MNXR122919

Subsystem: capsaicin biosynthesis